Reactions with no subsystem in Escherichia coli str. K-12 substr. MG1655 (part 17 of 91)
Subsystem of iML1515_RBA (SchubertP/DeleteriousGenes), a genome-scale metabolic model of Escherichia coli str. K-12 substr. MG1655. It holds 5462 reactions and 1613 genes.

- 0.001 N-Formylmethionyl-tRNA + 0.427 GTP + 0.642 H2O + 0.014 L-Alanyl-tRNA(Ala) + 0.003 L-Cysteinyl-tRNA(Cys) + 0.01 L-Aspartyl-tRNA(Asp) + 0.014 L-Glutamyl-tRNA(Glu) + 0.005 L-Phenylalanyl-tRNA(Phe) + 0.017 Glycyl-tRNA(Gly) + 0.006 L-Histidyl-tRNA(His) + 0.014 L-Isoleucyl-tRNA(Ile) + 0.008 L-Lysine-tRNA (Lys) + 0.026 L-Leucyl-tRNA(Leu) + 0.007 L-Methionyl-tRNA (Met) + 0.01 L-Asparaginyl-tRNA(Asn) + 0.013 L-Prolyl-tRNA(Pro) + 0.012 L-Glutaminyl-tRNA(Gln) + 0.012 L-Arginyl-tRNA(Arg) + 0.007 L-Seryl-tRNA(Ser) + 0.011 L-Threonyl-tRNA(Thr) + 0.014 L-Valyl-tRNA(Val) + 0.002 L-Tryptophanyl-tRNA(Trp) + 0.008 L-Tyrosyl-tRNA(Tyr) + 0.213 ATP => 0.008 TRNA(Met) + 0.001 L-Methionine + 0.001 Formate + 0.427 GDP + 0.64 Phosphate + 0.854 H+ + 0.014 TRNA(Ala) + 0.003 TRNA(Cys) + 0.01 TRNA(Asp) + 0.014 TRNA (Glu) + 0.005 TRNA(Phe) + 0.017 TRNA(Gly) + 0.006 TRNA(His) + 0.014 TRNA(Ile) + 0.008 TRNA(Lys) + 0.026 TRNA(Leu) + 0.01 TRNA Asn C10H17O10PR2 + 0.013 TRNA(Pro) + 0.012 TRNA(Gln) + 0.012 TRNA(Arg) + 0.007 TRNA(Ser) + 0.011 TRNA(Thr) + 0.014 TRNA(Val) + 0.002 TRNA(Trp) + 0.008 TRNA(Tyr) + 0.213 capacity pm_translation + 0.213 ADP + 0.0213 capacity pm_folding + macromolecule b0630 (P60720) in the cytosol. production reaction for b0630 (µmol), no gene assigned.
- macromolecule b0630 (P60720) [cytosol] + 11.0088 fwd efficiency LIPOCT_enzyme [cytosol] => 0.213 compartment density for c [cytosol] + 0.213 compartment density for cell [cell]. LIPOCT_enzyme concentration (µmol), encoded by lipB.
- 0.001 N-Formylmethionyl-tRNA [cytosol] + 0.807 GTP [cytosol] + 2.824 H2O [cytosol] + 0.035 L-Alanyl-tRNA(Ala) [cytosol] + 0.002 L-Cysteinyl-tRNA(Cys) [cytosol] + 0.025 L-Aspartyl-tRNA(Asp) [cytosol] + 0.016 L-Glutamyl-tRNA(Glu) [cytosol] + 0.021 L-Phenylalanyl-tRNA(Phe) [cytosol] + 0.035 Glycyl-tRNA(Gly) [cytosol] + 0.007 L-Histidyl-tRNA(His) [cytosol] + 0.025 L-Isoleucyl-tRNA(Ile) [cytosol] + 0.026 L-Lysine-tRNA (Lys) [cytosol] + 0.037 L-Leucyl-tRNA(Leu) [cytosol] + 0.015 L-Methionyl-tRNA (Met) [cytosol] + 0.023 L-Asparaginyl-tRNA(Asn) [cytosol] + 0.013 L-Prolyl-tRNA(Pro) [cytosol] + 0.017 L-Glutaminyl-tRNA(Gln) [cytosol] + 0.017 L-Arginyl-tRNA(Arg) [cytosol] + 0.025 L-Seryl-tRNA(Ser) [cytosol] + 0.022 L-Threonyl-tRNA(Thr) [cytosol] + 0.026 L-Valyl-tRNA(Val) [cytosol] + 0.005 L-Tryptophanyl-tRNA(Trp) [cytosol] + 0.011 L-Tyrosyl-tRNA(Tyr) [cytosol] + 2.015 ATP [cytosol] => 0.016 TRNA(Met) [cytosol] + 0.001 L-Methionine [cytosol] + 0.001 Formate [cytosol] + 0.807 GDP [cytosol] + 2.822 Phosphate [cytosol] + 3.226 H+ [cytosol] + 0.035 TRNA(Ala) [cytosol] + 0.002 TRNA(Cys) [cytosol] + 0.025 TRNA(Asp) [cytosol] + 0.016 TRNA (Glu) [cytosol] + 0.021 TRNA(Phe) [cytosol] + 0.035 TRNA(Gly) [cytosol] + 0.007 TRNA(His) [cytosol] + 0.025 TRNA(Ile) [cytosol] + 0.026 TRNA(Lys) [cytosol] + 0.037 TRNA(Leu) [cytosol] + 0.023 TRNA Asn C10H17O10PR2 [cytosol] + 0.013 TRNA(Pro) [cytosol] + 0.017 TRNA(Gln) [cytosol] + 0.017 TRNA(Arg) [cytosol] + 0.025 TRNA(Ser) [cytosol] + 0.022 TRNA(Thr) [cytosol] + 0.026 TRNA(Val) [cytosol] + 0.005 TRNA(Trp) [cytosol] + 0.011 TRNA(Tyr) [cytosol] + 0.403 capacity pm_translation [cytosol] + 2.015 ADP [cytosol] + 0.0403 capacity pm_folding [cytosol] + 0.403 capacity pm_secretion [cytosol] + macromolecule b0632 (P0AEB2) [periplasm]. production reaction for b0632 (µmol), no gene assigned.
- 2 macromolecule b0632 (P0AEB2) [periplasm] + 85.2826 fwd efficiency MDDCP1pp_iso2_enzyme [cytosol] => 0.806 compartment density for p [periplasm] + 0.806 compartment density for cell [cell]. MDDCP1pp_iso2_enzyme concentration (µmol), encoded by dacA.
- 2 macromolecule b0632 (P0AEB2) [periplasm] + 85.2826 fwd efficiency MDDCP5pp_iso2_enzyme [cytosol] => 0.806 compartment density for p [periplasm] + 0.806 compartment density for cell [cell]. MDDCP5pp_iso2_enzyme concentration (µmol), encoded by dacA.
- 2 macromolecule b0632 (P0AEB2) [periplasm] + 85.2826 fwd efficiency MDDCP4pp_iso2_enzyme [cytosol] => 0.806 compartment density for p [periplasm] + 0.806 compartment density for cell [cell]. MDDCP4pp_iso2_enzyme concentration (µmol), encoded by dacA.
- 2 macromolecule b0632 (P0AEB2) [periplasm] + 85.2826 fwd efficiency MDDCP3pp_iso2_enzyme [cytosol] => 0.806 compartment density for p [periplasm] + 0.806 compartment density for cell [cell]. MDDCP3pp_iso2_enzyme concentration (µmol), encoded by dacA.
- 2 macromolecule b0632 (P0AEB2) [periplasm] + 85.2826 fwd efficiency MDDCP2pp_iso2_enzyme [cytosol] => 0.806 compartment density for p [periplasm] + 0.806 compartment density for cell [cell]. MDDCP2pp_iso2_enzyme concentration (µmol), encoded by dacA.
- 0.001 N-Formylmethionyl-tRNA [cytosol] + 1.267 GTP [cytosol] + 1.902 H2O [cytosol] + 0.056 L-Alanyl-tRNA(Ala) [cytosol] + 0.037 L-Aspartyl-tRNA(Asp) [cytosol] + 0.03 L-Glutamyl-tRNA(Glu) [cytosol] + 0.017 L-Phenylalanyl-tRNA(Phe) [cytosol] + 0.049 Glycyl-tRNA(Gly) [cytosol] + 0.015 L-Histidyl-tRNA(His) [cytosol] + 0.035 L-Isoleucyl-tRNA(Ile) [cytosol] + 0.033 L-Lysine-tRNA (Lys) [cytosol] + 0.055 L-Leucyl-tRNA(Leu) [cytosol] + 0.014 L-Methionyl-tRNA (Met) [cytosol] + 0.034 L-Asparaginyl-tRNA(Asn) [cytosol] + 0.035 L-Prolyl-tRNA(Pro) [cytosol] + 0.025 L-Glutaminyl-tRNA(Gln) [cytosol] + 0.039 L-Arginyl-tRNA(Arg) [cytosol] + 0.028 L-Seryl-tRNA(Ser) [cytosol] + 0.038 L-Threonyl-tRNA(Thr) [cytosol] + 0.049 L-Valyl-tRNA(Val) [cytosol] + 0.01 L-Tryptophanyl-tRNA(Trp) [cytosol] + 0.034 L-Tyrosyl-tRNA(Tyr) [cytosol] + 0.633 ATP [cytosol] => 0.015 TRNA(Met) [cytosol] + 0.001 L-Methionine [cytosol] + 0.001 Formate [cytosol] + 1.267 GDP [cytosol] + 1.9 Phosphate [cytosol] + 2.534 H+ [cytosol] + 0.056 TRNA(Ala) [cytosol] + 0.037 TRNA(Asp) [cytosol] + 0.03 TRNA (Glu) [cytosol] + 0.017 TRNA(Phe) [cytosol] + 0.049 TRNA(Gly) [cytosol] + 0.015 TRNA(His) [cytosol] + 0.035 TRNA(Ile) [cytosol] + 0.033 TRNA(Lys) [cytosol] + 0.055 TRNA(Leu) [cytosol] + 0.034 TRNA Asn C10H17O10PR2 [cytosol] + 0.035 TRNA(Pro) [cytosol] + 0.025 TRNA(Gln) [cytosol] + 0.039 TRNA(Arg) [cytosol] + 0.028 TRNA(Ser) [cytosol] + 0.038 TRNA(Thr) [cytosol] + 0.049 TRNA(Val) [cytosol] + 0.01 TRNA(Trp) [cytosol] + 0.034 TRNA(Tyr) [cytosol] + 0.633 capacity pm_translation [cytosol] + 0.633 ADP [cytosol] + 0.0633 capacity pm_folding [cytosol] + macromolecule b0635 (P0AD65) [periplasm]. production reaction for b0635 (µmol), no gene assigned.
- 0.001 N-Formylmethionyl-tRNA + 0.407 GTP + 0.612 H2O + 0.018 L-Alanyl-tRNA(Ala) + 0.003 L-Cysteinyl-tRNA(Cys) + 0.009 L-Aspartyl-tRNA(Asp) + 0.014 L-Glutamyl-tRNA(Glu) + 0.009 L-Phenylalanyl-tRNA(Phe) + 0.012 Glycyl-tRNA(Gly) + 0.011 L-Histidyl-tRNA(His) + 0.013 L-Isoleucyl-tRNA(Ile) + 0.001 L-Lysine-tRNA (Lys) + 0.023 L-Leucyl-tRNA(Leu) + 0.006 L-Methionyl-tRNA (Met) + 0.01 L-Asparaginyl-tRNA(Asn) + 0.006 L-Prolyl-tRNA(Pro) + 0.015 L-Glutaminyl-tRNA(Gln) + 0.015 L-Arginyl-tRNA(Arg) + 0.011 L-Seryl-tRNA(Ser) + 0.007 L-Threonyl-tRNA(Thr) + 0.011 L-Valyl-tRNA(Val) + 0.006 L-Tryptophanyl-tRNA(Trp) + 0.003 L-Tyrosyl-tRNA(Tyr) + 0.203 ATP => 0.007 TRNA(Met) + 0.001 L-Methionine + 0.001 Formate + 0.407 GDP + 0.61 Phosphate + 0.814 H+ + 0.018 TRNA(Ala) + 0.003 TRNA(Cys) + 0.009 TRNA(Asp) + 0.014 TRNA (Glu) + 0.009 TRNA(Phe) + 0.012 TRNA(Gly) + 0.011 TRNA(His) + 0.013 TRNA(Ile) + 0.001 TRNA(Lys) + 0.023 TRNA(Leu) + 0.01 TRNA Asn C10H17O10PR2 + 0.006 TRNA(Pro) + 0.015 TRNA(Gln) + 0.015 TRNA(Arg) + 0.011 TRNA(Ser) + 0.007 TRNA(Thr) + 0.011 TRNA(Val) + 0.006 TRNA(Trp) + 0.003 TRNA(Tyr) + 0.203 capacity pm_translation + 0.203 ADP + 0.0203 capacity pm_folding + macromolecule b0638 (P52086) in the cytosol. production reaction for b0638 (µmol), no gene assigned.
- macromolecule b0638 (P52086) [cytosol] + 36.923 fwd efficiency RZ5PP_enzyme [cytosol] => 0.203 compartment density for c [cytosol] + 0.203 compartment density for cell [cell]. RZ5PP_enzyme concentration (µmol), encoded by cobC.
- 0.001 N-Formylmethionyl-tRNA + 0.427 GTP + 0.642 H2O + 0.013 L-Alanyl-tRNA(Ala) + 0.002 L-Cysteinyl-tRNA(Cys) + 0.009 L-Aspartyl-tRNA(Asp) + 0.017 L-Glutamyl-tRNA(Glu) + 0.006 L-Phenylalanyl-tRNA(Phe) + 0.01 Glycyl-tRNA(Gly) + 0.008 L-Histidyl-tRNA(His) + 0.013 L-Isoleucyl-tRNA(Ile) + 0.007 L-Lysine-tRNA (Lys) + 0.028 L-Leucyl-tRNA(Leu) + 0.003 L-Methionyl-tRNA (Met) + 0.01 L-Asparaginyl-tRNA(Asn) + 0.02 L-Prolyl-tRNA(Pro) + 0.015 L-Glutaminyl-tRNA(Gln) + 0.011 L-Arginyl-tRNA(Arg) + 0.006 L-Seryl-tRNA(Ser) + 0.014 L-Threonyl-tRNA(Thr) + 0.008 L-Valyl-tRNA(Val) + 0.004 L-Tryptophanyl-tRNA(Trp) + 0.009 L-Tyrosyl-tRNA(Tyr) + 0.213 ATP => 0.004 TRNA(Met) + 0.001 L-Methionine + 0.001 Formate + 0.427 GDP + 0.64 Phosphate + 0.854 H+ + 0.013 TRNA(Ala) + 0.002 TRNA(Cys) + 0.009 TRNA(Asp) + 0.017 TRNA (Glu) + 0.006 TRNA(Phe) + 0.01 TRNA(Gly) + 0.008 TRNA(His) + 0.013 TRNA(Ile) + 0.007 TRNA(Lys) + 0.028 TRNA(Leu) + 0.01 TRNA Asn C10H17O10PR2 + 0.02 TRNA(Pro) + 0.015 TRNA(Gln) + 0.011 TRNA(Arg) + 0.006 TRNA(Ser) + 0.014 TRNA(Thr) + 0.008 TRNA(Val) + 0.004 TRNA(Trp) + 0.009 TRNA(Tyr) + 0.213 capacity pm_translation + 0.213 ADP + 0.0213 capacity pm_folding + macromolecule b0639 (P0A752) in the cytosol. production reaction for b0639 (µmol), no gene assigned.
- macromolecule b0639 (P0A752) [cytosol] + 8.50482 fwd efficiency NNATr_enzyme [cytosol] + 7.65433 rev efficiency NNATr_enzyme [cytosol] => 0.213 compartment density for c [cytosol] + 0.213 compartment density for cell [cell]. NNATr_enzyme concentration (µmol), encoded by nadD.
- macromolecule b0639 (P0A752) [cytosol] + 1.53648 fwd efficiency NMNAT_iso1_enzyme [cytosol] => 0.213 compartment density for c [cytosol] + 0.213 compartment density for cell [cell]. NMNAT_iso1_enzyme concentration (µmol), encoded by nadD.
- 0.001 N-Formylmethionyl-tRNA + 0.687 GTP + 1.032 H2O + 0.037 L-Alanyl-tRNA(Ala) + 0.005 L-Cysteinyl-tRNA(Cys) + 0.015 L-Aspartyl-tRNA(Asp) + 0.02 L-Glutamyl-tRNA(Glu) + 0.009 L-Phenylalanyl-tRNA(Phe) + 0.015 Glycyl-tRNA(Gly) + 0.009 L-Histidyl-tRNA(His) + 0.008 L-Isoleucyl-tRNA(Ile) + 0.01 L-Lysine-tRNA (Lys) + 0.07 L-Leucyl-tRNA(Leu) + 0.005 L-Methionyl-tRNA (Met) + 0.017 L-Asparaginyl-tRNA(Asn) + 0.013 L-Prolyl-tRNA(Pro) + 0.029 L-Glutaminyl-tRNA(Gln) + 0.023 L-Arginyl-tRNA(Arg) + 0.014 L-Seryl-tRNA(Ser) + 0.016 L-Threonyl-tRNA(Thr) + 0.016 L-Valyl-tRNA(Val) + 0.007 L-Tryptophanyl-tRNA(Trp) + 0.005 L-Tyrosyl-tRNA(Tyr) + 0.343 ATP => 0.006 TRNA(Met) + 0.001 L-Methionine + 0.001 Formate + 0.687 GDP + 1.03 Phosphate + 1.374 H+ + 0.037 TRNA(Ala) + 0.005 TRNA(Cys) + 0.015 TRNA(Asp) + 0.02 TRNA (Glu) + 0.009 TRNA(Phe) + 0.015 TRNA(Gly) + 0.009 TRNA(His) + 0.008 TRNA(Ile) + 0.01 TRNA(Lys) + 0.07 TRNA(Leu) + 0.017 TRNA Asn C10H17O10PR2 + 0.013 TRNA(Pro) + 0.029 TRNA(Gln) + 0.023 TRNA(Arg) + 0.014 TRNA(Ser) + 0.016 TRNA(Thr) + 0.016 TRNA(Val) + 0.007 TRNA(Trp) + 0.005 TRNA(Tyr) + 0.343 capacity pm_translation + 0.343 ADP + 0.0343 capacity pm_folding + macromolecule b0640 (P28630) in the cytosol. production reaction for b0640 (µmol), no gene assigned.
- 0.001 N-Formylmethionyl-tRNA [cytosol] + 0.387 GTP [cytosol] + 1.354 H2O [cytosol] + 0.017 L-Alanyl-tRNA(Ala) [cytosol] + 0.001 L-Cysteinyl-tRNA(Cys) [cytosol] + 0.014 L-Aspartyl-tRNA(Asp) [cytosol] + 0.008 L-Glutamyl-tRNA(Glu) [cytosol] + 0.004 L-Phenylalanyl-tRNA(Phe) [cytosol] + 0.009 Glycyl-tRNA(Gly) [cytosol] + 0.001 L-Histidyl-tRNA(His) [cytosol] + 0.011 L-Isoleucyl-tRNA(Ile) [cytosol] + 0.009 L-Lysine-tRNA (Lys) [cytosol] + 0.02 L-Leucyl-tRNA(Leu) [cytosol] + 0.008 L-Methionyl-tRNA (Met) [cytosol] + 0.008 L-Asparaginyl-tRNA(Asn) [cytosol] + 0.01 L-Prolyl-tRNA(Pro) [cytosol] + 0.008 L-Glutaminyl-tRNA(Gln) [cytosol] + 0.015 L-Arginyl-tRNA(Arg) [cytosol] + 0.013 L-Seryl-tRNA(Ser) [cytosol] + 0.019 L-Threonyl-tRNA(Thr) [cytosol] + 0.013 L-Valyl-tRNA(Val) [cytosol] + 0.001 L-Tryptophanyl-tRNA(Trp) [cytosol] + 0.004 L-Tyrosyl-tRNA(Tyr) [cytosol] + 0.965 ATP [cytosol] => 0.009 TRNA(Met) [cytosol] + 0.001 L-Methionine [cytosol] + 0.001 Formate [cytosol] + 0.387 GDP [cytosol] + 1.352 Phosphate [cytosol] + 1.546 H+ [cytosol] + 0.017 TRNA(Ala) [cytosol] + 0.001 TRNA(Cys) [cytosol] + 0.014 TRNA(Asp) [cytosol] + 0.008 TRNA (Glu) [cytosol] + 0.004 TRNA(Phe) [cytosol] + 0.009 TRNA(Gly) [cytosol] + 0.001 TRNA(His) [cytosol] + 0.011 TRNA(Ile) [cytosol] + 0.009 TRNA(Lys) [cytosol] + 0.02 TRNA(Leu) [cytosol] + 0.008 TRNA Asn C10H17O10PR2 [cytosol] + 0.01 TRNA(Pro) [cytosol] + 0.008 TRNA(Gln) [cytosol] + 0.015 TRNA(Arg) [cytosol] + 0.013 TRNA(Ser) [cytosol] + 0.019 TRNA(Thr) [cytosol] + 0.013 TRNA(Val) [cytosol] + 0.001 TRNA(Trp) [cytosol] + 0.004 TRNA(Tyr) [cytosol] + 0.193 capacity pm_translation [cytosol] + 0.965 ADP [cytosol] + 0.0193 capacity pm_folding [cytosol] + 0.193 capacity pm_secretion [cytosol] + macromolecule b0641 (P0ADC1) [inner membrane]. production reaction for b0641 (µmol), no gene assigned.
- 0.001 N-Formylmethionyl-tRNA + 1.721 GTP + 2.583 H2O + 0.079 L-Alanyl-tRNA(Ala) + 0.011 L-Cysteinyl-tRNA(Cys) + 0.058 L-Aspartyl-tRNA(Asp) + 0.066 L-Glutamyl-tRNA(Glu) + 0.027 L-Phenylalanyl-tRNA(Phe) + 0.057 Glycyl-tRNA(Gly) + 0.016 L-Histidyl-tRNA(His) + 0.035 L-Isoleucyl-tRNA(Ile) + 0.054 L-Lysine-tRNA (Lys) + 0.065 L-Leucyl-tRNA(Leu) + 0.034 L-Methionyl-tRNA (Met) + 0.039 L-Asparaginyl-tRNA(Asn) + 0.041 L-Prolyl-tRNA(Pro) + 0.03 L-Glutaminyl-tRNA(Gln) + 0.041 L-Arginyl-tRNA(Arg) + 0.024 L-Seryl-tRNA(Ser) + 0.054 L-Threonyl-tRNA(Thr) + 0.072 L-Valyl-tRNA(Val) + 0.021 L-Tryptophanyl-tRNA(Trp) + 0.036 L-Tyrosyl-tRNA(Tyr) + 0.86 ATP => 0.035 TRNA(Met) + 0.001 L-Methionine + 0.001 Formate + 1.721 GDP + 2.581 Phosphate + 3.442 H+ + 0.079 TRNA(Ala) + 0.011 TRNA(Cys) + 0.058 TRNA(Asp) + 0.066 TRNA (Glu) + 0.027 TRNA(Phe) + 0.057 TRNA(Gly) + 0.016 TRNA(His) + 0.035 TRNA(Ile) + 0.054 TRNA(Lys) + 0.065 TRNA(Leu) + 0.039 TRNA Asn C10H17O10PR2 + 0.041 TRNA(Pro) + 0.03 TRNA(Gln) + 0.041 TRNA(Arg) + 0.024 TRNA(Ser) + 0.054 TRNA(Thr) + 0.072 TRNA(Val) + 0.021 TRNA(Trp) + 0.036 TRNA(Tyr) + 0.86 capacity pm_translation + 0.86 ADP + 0.086 capacity pm_folding + macromolecule b0642 (P07813) in the cytosol. production reaction for b0642 (µmol), no gene assigned.
- 0.001 N-Formylmethionyl-tRNA + 1.113 GTP + 1.671 H2O + 0.05 L-Alanyl-tRNA(Ala) + 0.005 L-Cysteinyl-tRNA(Cys) + 0.034 L-Aspartyl-tRNA(Asp) + 0.045 L-Glutamyl-tRNA(Glu) + 0.016 L-Phenylalanyl-tRNA(Phe) + 0.028 Glycyl-tRNA(Gly) + 0.01 L-Histidyl-tRNA(His) + 0.036 L-Isoleucyl-tRNA(Ile) + 0.02 L-Lysine-tRNA (Lys) + 0.06 L-Leucyl-tRNA(Leu) + 0.009 L-Methionyl-tRNA (Met) + 0.026 L-Asparaginyl-tRNA(Asn) + 0.024 L-Prolyl-tRNA(Pro) + 0.021 L-Glutaminyl-tRNA(Gln) + 0.038 L-Arginyl-tRNA(Arg) + 0.04 L-Seryl-tRNA(Ser) + 0.03 L-Threonyl-tRNA(Thr) + 0.043 L-Valyl-tRNA(Val) + 0.005 L-Tryptophanyl-tRNA(Trp) + 0.016 L-Tyrosyl-tRNA(Tyr) + 0.556 ATP => 0.01 TRNA(Met) + 0.001 L-Methionine + 0.001 Formate + 1.113 GDP + 1.669 Phosphate + 2.226 H+ + 0.05 TRNA(Ala) + 0.005 TRNA(Cys) + 0.034 TRNA(Asp) + 0.045 TRNA (Glu) + 0.016 TRNA(Phe) + 0.028 TRNA(Gly) + 0.01 TRNA(His) + 0.036 TRNA(Ile) + 0.02 TRNA(Lys) + 0.06 TRNA(Leu) + 0.026 TRNA Asn C10H17O10PR2 + 0.024 TRNA(Pro) + 0.021 TRNA(Gln) + 0.038 TRNA(Arg) + 0.04 TRNA(Ser) + 0.03 TRNA(Thr) + 0.043 TRNA(Val) + 0.005 TRNA(Trp) + 0.016 TRNA(Tyr) + 0.556 capacity pm_translation + 0.556 ADP + 0.0556 capacity pm_folding + macromolecule b0650 (P77319) in the cytosol. production reaction for b0650 (µmol), no gene assigned.
- macromolecule b0650 (P77319) [cytosol] + 12.0384 fwd efficiency NTP1_iso1_enzyme [cytosol] => 0.556 compartment density for c [cytosol] + 0.556 compartment density for cell [cell]. NTP1_iso1_enzyme concentration (µmol), encoded by hscC.
- 0.001 N-Formylmethionyl-tRNA + 0.623 GTP + 0.936 H2O + 0.031 L-Alanyl-tRNA(Ala) + 0.003 L-Cysteinyl-tRNA(Cys) + 0.019 L-Aspartyl-tRNA(Asp) + 0.02 L-Glutamyl-tRNA(Glu) + 0.01 L-Phenylalanyl-tRNA(Phe) + 0.022 Glycyl-tRNA(Gly) + 0.008 L-Histidyl-tRNA(His) + 0.018 L-Isoleucyl-tRNA(Ile) + 0.012 L-Lysine-tRNA (Lys) + 0.034 L-Leucyl-tRNA(Leu) + 0.009 L-Methionyl-tRNA (Met) + 0.012 L-Asparaginyl-tRNA(Asn) + 0.021 L-Prolyl-tRNA(Pro) + 0.008 L-Glutaminyl-tRNA(Gln) + 0.011 L-Arginyl-tRNA(Arg) + 0.011 L-Seryl-tRNA(Ser) + 0.022 L-Threonyl-tRNA(Thr) + 0.029 L-Valyl-tRNA(Val) + 0.004 L-Tryptophanyl-tRNA(Trp) + 0.007 L-Tyrosyl-tRNA(Tyr) + 0.311 ATP => 0.01 TRNA(Met) + 0.001 L-Methionine + 0.001 Formate + 0.623 GDP + 0.934 Phosphate + 1.246 H+ + 0.031 TRNA(Ala) + 0.003 TRNA(Cys) + 0.019 TRNA(Asp) + 0.02 TRNA (Glu) + 0.01 TRNA(Phe) + 0.022 TRNA(Gly) + 0.008 TRNA(His) + 0.018 TRNA(Ile) + 0.012 TRNA(Lys) + 0.034 TRNA(Leu) + 0.012 TRNA Asn C10H17O10PR2 + 0.021 TRNA(Pro) + 0.008 TRNA(Gln) + 0.011 TRNA(Arg) + 0.011 TRNA(Ser) + 0.022 TRNA(Thr) + 0.029 TRNA(Val) + 0.004 TRNA(Trp) + 0.007 TRNA(Tyr) + 0.311 capacity pm_translation + 0.311 ADP + 0.0311 capacity pm_folding + macromolecule b0651 (P41409) in the cytosol. production reaction for b0651 (µmol), no gene assigned.
- 4 macromolecule b0651 (P41409) [cytosol] + 31.4266 fwd efficiency CYTDH_iso2_enzyme [cytosol] => 1.244 compartment density for c [cytosol] + 1.244 compartment density for cell [cell]. CYTDH_iso2_enzyme concentration (µmol), encoded by rihA.
- 4 macromolecule b0651 (P41409) [cytosol] + 43.655 fwd efficiency URIH_iso2_enzyme [cytosol] => 1.244 compartment density for c [cytosol] + 1.244 compartment density for cell [cell]. URIH_iso2_enzyme concentration (µmol), encoded by rihA.
- 0.001 N-Formylmethionyl-tRNA [cytosol] + 0.483 GTP [cytosol] + 0.726 H2O [cytosol] + 0.019 L-Alanyl-tRNA(Ala) [cytosol] + 0.003 L-Cysteinyl-tRNA(Cys) [cytosol] + 0.016 L-Aspartyl-tRNA(Asp) [cytosol] + 0.016 L-Glutamyl-tRNA(Glu) [cytosol] + 0.011 L-Phenylalanyl-tRNA(Phe) [cytosol] + 0.015 Glycyl-tRNA(Gly) [cytosol] + 0.006 L-Histidyl-tRNA(His) [cytosol] + 0.012 L-Isoleucyl-tRNA(Ile) [cytosol] + 0.021 L-Lysine-tRNA (Lys) [cytosol] + 0.023 L-Leucyl-tRNA(Leu) [cytosol] + 0.011 L-Methionyl-tRNA (Met) [cytosol] + 0.008 L-Asparaginyl-tRNA(Asn) [cytosol] + 0.01 L-Prolyl-tRNA(Pro) [cytosol] + 0.009 L-Glutaminyl-tRNA(Gln) [cytosol] + 0.01 L-Arginyl-tRNA(Arg) [cytosol] + 0.012 L-Seryl-tRNA(Ser) [cytosol] + 0.011 L-Threonyl-tRNA(Thr) [cytosol] + 0.026 L-Valyl-tRNA(Val) [cytosol] + 0.001 L-Tryptophanyl-tRNA(Trp) [cytosol] + 0.001 L-Tyrosyl-tRNA(Tyr) [cytosol] + 0.241 ATP [cytosol] => 0.012 TRNA(Met) [cytosol] + 0.001 L-Methionine [cytosol] + 0.001 Formate [cytosol] + 0.483 GDP [cytosol] + 0.724 Phosphate [cytosol] + 0.966 H+ [cytosol] + 0.019 TRNA(Ala) [cytosol] + 0.003 TRNA(Cys) [cytosol] + 0.016 TRNA(Asp) [cytosol] + 0.016 TRNA (Glu) [cytosol] + 0.011 TRNA(Phe) [cytosol] + 0.015 TRNA(Gly) [cytosol] + 0.006 TRNA(His) [cytosol] + 0.012 TRNA(Ile) [cytosol] + 0.021 TRNA(Lys) [cytosol] + 0.023 TRNA(Leu) [cytosol] + 0.008 TRNA Asn C10H17O10PR2 [cytosol] + 0.01 TRNA(Pro) [cytosol] + 0.009 TRNA(Gln) [cytosol] + 0.01 TRNA(Arg) [cytosol] + 0.012 TRNA(Ser) [cytosol] + 0.011 TRNA(Thr) [cytosol] + 0.026 TRNA(Val) [cytosol] + 0.001 TRNA(Trp) [cytosol] + 0.001 TRNA(Tyr) [cytosol] + 0.241 capacity pm_translation [cytosol] + 0.241 ADP [cytosol] + 0.0241 capacity pm_folding [cytosol] + macromolecule b0652 (P0AAG3) [inner membrane]. production reaction for b0652 (µmol), no gene assigned.
- 2 macromolecule b0652 (P0AAG3) [inner membrane] + macromolecule b0653 (P0AER5) [inner membrane] + macromolecule b0654 (P0AER3) [inner membrane] + 50 macromolecule b0655 (P37902) [inner membrane] + 39.6 fwd efficiency GLUabcpp_enzyme [cytosol] => 16.052 compartment density for im [inner membrane] + 16.052 compartment density for cell [cell]. GLUabcpp_enzyme concentration (µmol), encoded by gltL and gltK and gltJ and gltI.
- 2 macromolecule b0652 (P0AAG3) [inner membrane] + macromolecule b0653 (P0AER5) [inner membrane] + macromolecule b0654 (P0AER3) [inner membrane] + 50 macromolecule b0655 (P37902) [inner membrane] + 39.6 fwd efficiency ASPabcpp_enzyme [cytosol] => 16.052 compartment density for im [inner membrane] + 16.052 compartment density for cell [cell]. ASPabcpp_enzyme concentration (µmol), encoded by gltL and gltK and gltJ and gltI.
- 0.001 N-Formylmethionyl-tRNA [cytosol] + 0.449 GTP [cytosol] + 0.675 H2O [cytosol] + 0.021 L-Alanyl-tRNA(Ala) [cytosol] + 0.006 L-Aspartyl-tRNA(Asp) [cytosol] + 0.005 L-Glutamyl-tRNA(Glu) [cytosol] + 0.015 L-Phenylalanyl-tRNA(Phe) [cytosol] + 0.012 Glycyl-tRNA(Gly) [cytosol] + 0.001 L-Histidyl-tRNA(His) [cytosol] + 0.019 L-Isoleucyl-tRNA(Ile) [cytosol] + 0.005 L-Lysine-tRNA (Lys) [cytosol] + 0.032 L-Leucyl-tRNA(Leu) [cytosol] + 0.01 L-Methionyl-tRNA (Met) [cytosol] + 0.003 L-Asparaginyl-tRNA(Asn) [cytosol] + 0.008 L-Prolyl-tRNA(Pro) [cytosol] + 0.008 L-Glutaminyl-tRNA(Gln) [cytosol] + 0.01 L-Arginyl-tRNA(Arg) [cytosol] + 0.022 L-Seryl-tRNA(Ser) [cytosol] + 0.011 L-Threonyl-tRNA(Thr) [cytosol] + 0.022 L-Valyl-tRNA(Val) [cytosol] + 0.005 L-Tryptophanyl-tRNA(Trp) [cytosol] + 0.009 L-Tyrosyl-tRNA(Tyr) [cytosol] + 0.224 ATP [cytosol] => 0.011 TRNA(Met) [cytosol] + 0.001 L-Methionine [cytosol] + 0.001 Formate [cytosol] + 0.449 GDP [cytosol] + 0.673 Phosphate [cytosol] + 0.898 H+ [cytosol] + 0.021 TRNA(Ala) [cytosol] + 0.006 TRNA(Asp) [cytosol] + 0.005 TRNA (Glu) [cytosol] + 0.015 TRNA(Phe) [cytosol] + 0.012 TRNA(Gly) [cytosol] + 0.001 TRNA(His) [cytosol] + 0.019 TRNA(Ile) [cytosol] + 0.005 TRNA(Lys) [cytosol] + 0.032 TRNA(Leu) [cytosol] + 0.003 TRNA Asn C10H17O10PR2 [cytosol] + 0.008 TRNA(Pro) [cytosol] + 0.008 TRNA(Gln) [cytosol] + 0.01 TRNA(Arg) [cytosol] + 0.022 TRNA(Ser) [cytosol] + 0.011 TRNA(Thr) [cytosol] + 0.022 TRNA(Val) [cytosol] + 0.005 TRNA(Trp) [cytosol] + 0.009 TRNA(Tyr) [cytosol] + 0.224 capacity pm_translation [cytosol] + 0.224 ADP [cytosol] + 0.0224 capacity pm_folding [cytosol] + macromolecule b0653 (P0AER5) [inner membrane]. production reaction for b0653 (µmol), no gene assigned.
- 0.001 N-Formylmethionyl-tRNA [cytosol] + 0.493 GTP [cytosol] + 0.741 H2O [cytosol] + 0.024 L-Alanyl-tRNA(Ala) [cytosol] + 0.003 L-Cysteinyl-tRNA(Cys) [cytosol] + 0.004 L-Aspartyl-tRNA(Asp) [cytosol] + 0.008 L-Glutamyl-tRNA(Glu) [cytosol] + 0.016 L-Phenylalanyl-tRNA(Phe) [cytosol] + 0.017 Glycyl-tRNA(Gly) [cytosol] + 0.001 L-Histidyl-tRNA(His) [cytosol] + 0.019 L-Isoleucyl-tRNA(Ile) [cytosol] + 0.007 L-Lysine-tRNA (Lys) [cytosol] + 0.033 L-Leucyl-tRNA(Leu) [cytosol] + 0.011 L-Methionyl-tRNA (Met) [cytosol] + 0.011 L-Asparaginyl-tRNA(Asn) [cytosol] + 0.012 L-Prolyl-tRNA(Pro) [cytosol] + 0.01 L-Glutaminyl-tRNA(Gln) [cytosol] + 0.01 L-Arginyl-tRNA(Arg) [cytosol] + 0.013 L-Seryl-tRNA(Ser) [cytosol] + 0.013 L-Threonyl-tRNA(Thr) [cytosol] + 0.018 L-Valyl-tRNA(Val) [cytosol] + 0.008 L-Tryptophanyl-tRNA(Trp) [cytosol] + 0.008 L-Tyrosyl-tRNA(Tyr) [cytosol] + 0.246 ATP [cytosol] => 0.012 TRNA(Met) [cytosol] + 0.001 L-Methionine [cytosol] + 0.001 Formate [cytosol] + 0.493 GDP [cytosol] + 0.739 Phosphate [cytosol] + 0.986 H+ [cytosol] + 0.024 TRNA(Ala) [cytosol] + 0.003 TRNA(Cys) [cytosol] + 0.004 TRNA(Asp) [cytosol] + 0.008 TRNA (Glu) [cytosol] + 0.016 TRNA(Phe) [cytosol] + 0.017 TRNA(Gly) [cytosol] + 0.001 TRNA(His) [cytosol] + 0.019 TRNA(Ile) [cytosol] + 0.007 TRNA(Lys) [cytosol] + 0.033 TRNA(Leu) [cytosol] + 0.011 TRNA Asn C10H17O10PR2 [cytosol] + 0.012 TRNA(Pro) [cytosol] + 0.01 TRNA(Gln) [cytosol] + 0.01 TRNA(Arg) [cytosol] + 0.013 TRNA(Ser) [cytosol] + 0.013 TRNA(Thr) [cytosol] + 0.018 TRNA(Val) [cytosol] + 0.008 TRNA(Trp) [cytosol] + 0.008 TRNA(Tyr) [cytosol] + 0.246 capacity pm_translation [cytosol] + 0.246 ADP [cytosol] + 0.0246 capacity pm_folding [cytosol] + macromolecule b0654 (P0AER3) [inner membrane]. production reaction for b0654 (µmol), no gene assigned.
- 0.001 N-Formylmethionyl-tRNA [cytosol] + 0.605 GTP [cytosol] + 2.117 H2O [cytosol] + 0.03 L-Alanyl-tRNA(Ala) [cytosol] + 0.002 L-Cysteinyl-tRNA(Cys) [cytosol] + 0.023 L-Aspartyl-tRNA(Asp) [cytosol] + 0.016 L-Glutamyl-tRNA(Glu) [cytosol] + 0.013 L-Phenylalanyl-tRNA(Phe) [cytosol] + 0.017 Glycyl-tRNA(Gly) [cytosol] + 0.002 L-Histidyl-tRNA(His) [cytosol] + 0.014 L-Isoleucyl-tRNA(Ile) [cytosol] + 0.032 L-Lysine-tRNA (Lys) [cytosol] + 0.026 L-Leucyl-tRNA(Leu) [cytosol] + 0.009 L-Methionyl-tRNA (Met) [cytosol] + 0.019 L-Asparaginyl-tRNA(Asn) [cytosol] + 0.013 L-Prolyl-tRNA(Pro) [cytosol] + 0.016 L-Glutaminyl-tRNA(Gln) [cytosol] + 0.01 L-Arginyl-tRNA(Arg) [cytosol] + 0.018 L-Seryl-tRNA(Ser) [cytosol] + 0.015 L-Threonyl-tRNA(Thr) [cytosol] + 0.019 L-Valyl-tRNA(Val) [cytosol] + 0.003 L-Tryptophanyl-tRNA(Trp) [cytosol] + 0.005 L-Tyrosyl-tRNA(Tyr) [cytosol] + 1.51 ATP [cytosol] => 0.01 TRNA(Met) [cytosol] + 0.001 L-Methionine [cytosol] + 0.001 Formate [cytosol] + 0.605 GDP [cytosol] + 2.115 Phosphate [cytosol] + 2.418 H+ [cytosol] + 0.03 TRNA(Ala) [cytosol] + 0.002 TRNA(Cys) [cytosol] + 0.023 TRNA(Asp) [cytosol] + 0.016 TRNA (Glu) [cytosol] + 0.013 TRNA(Phe) [cytosol] + 0.017 TRNA(Gly) [cytosol] + 0.002 TRNA(His) [cytosol] + 0.014 TRNA(Ile) [cytosol] + 0.032 TRNA(Lys) [cytosol] + 0.026 TRNA(Leu) [cytosol] + 0.019 TRNA Asn C10H17O10PR2 [cytosol] + 0.013 TRNA(Pro) [cytosol] + 0.016 TRNA(Gln) [cytosol] + 0.01 TRNA(Arg) [cytosol] + 0.018 TRNA(Ser) [cytosol] + 0.015 TRNA(Thr) [cytosol] + 0.019 TRNA(Val) [cytosol] + 0.003 TRNA(Trp) [cytosol] + 0.005 TRNA(Tyr) [cytosol] + 0.302 capacity pm_translation [cytosol] + 1.51 ADP [cytosol] + 0.0302 capacity pm_folding [cytosol] + 0.302 capacity pm_secretion [cytosol] + macromolecule b0655 (P37902) [inner membrane]. production reaction for b0655 (µmol), no gene assigned.
- 0.001 N-Formylmethionyl-tRNA [cytosol] + 1.025 GTP [cytosol] + 1.539 H2O [cytosol] + 0.045 L-Alanyl-tRNA(Ala) [cytosol] + 0.003 L-Cysteinyl-tRNA(Cys) [cytosol] + 0.015 L-Aspartyl-tRNA(Asp) [cytosol] + 0.017 L-Glutamyl-tRNA(Glu) [cytosol] + 0.029 L-Phenylalanyl-tRNA(Phe) [cytosol] + 0.04 Glycyl-tRNA(Gly) [cytosol] + 0.002 L-Histidyl-tRNA(His) [cytosol] + 0.035 L-Isoleucyl-tRNA(Ile) [cytosol] + 0.014 L-Lysine-tRNA (Lys) [cytosol] + 0.071 L-Leucyl-tRNA(Leu) [cytosol] + 0.013 L-Methionyl-tRNA (Met) [cytosol] + 0.02 L-Asparaginyl-tRNA(Asn) [cytosol] + 0.036 L-Prolyl-tRNA(Pro) [cytosol] + 0.023 L-Glutaminyl-tRNA(Gln) [cytosol] + 0.028 L-Arginyl-tRNA(Arg) [cytosol] + 0.028 L-Seryl-tRNA(Ser) [cytosol] + 0.031 L-Threonyl-tRNA(Thr) [cytosol] + 0.029 L-Valyl-tRNA(Val) [cytosol] + 0.016 L-Tryptophanyl-tRNA(Trp) [cytosol] + 0.017 L-Tyrosyl-tRNA(Tyr) [cytosol] + 0.512 ATP [cytosol] => 0.014 TRNA(Met) [cytosol] + 0.001 L-Methionine [cytosol] + 0.001 Formate [cytosol] + 1.025 GDP [cytosol] + 1.537 Phosphate [cytosol] + 2.05 H+ [cytosol] + 0.045 TRNA(Ala) [cytosol] + 0.003 TRNA(Cys) [cytosol] + 0.015 TRNA(Asp) [cytosol] + 0.017 TRNA (Glu) [cytosol] + 0.029 TRNA(Phe) [cytosol] + 0.04 TRNA(Gly) [cytosol] + 0.002 TRNA(His) [cytosol] + 0.035 TRNA(Ile) [cytosol] + 0.014 TRNA(Lys) [cytosol] + 0.071 TRNA(Leu) [cytosol] + 0.02 TRNA Asn C10H17O10PR2 [cytosol] + 0.036 TRNA(Pro) [cytosol] + 0.023 TRNA(Gln) [cytosol] + 0.028 TRNA(Arg) [cytosol] + 0.028 TRNA(Ser) [cytosol] + 0.031 TRNA(Thr) [cytosol] + 0.029 TRNA(Val) [cytosol] + 0.016 TRNA(Trp) [cytosol] + 0.017 TRNA(Tyr) [cytosol] + 0.512 capacity pm_translation [cytosol] + 0.512 ADP [cytosol] + 0.0512 capacity pm_folding [cytosol] + macromolecule b0657 (P23930) [periplasm]. production reaction for b0657 (µmol), no gene assigned.
- macromolecule b0657 (P23930) [periplasm] + 10.8979 fwd efficiency ALPATG160pp_enzyme [cytosol] => 0.512 compartment density for p [periplasm] + 0.512 compartment density for cell [cell]. ALPATG160pp_enzyme concentration (µmol), encoded by lnt.
- macromolecule b0657 (P23930) [periplasm] + 10.8979 fwd efficiency ALPATE160pp_enzyme [cytosol] => 0.512 compartment density for p [periplasm] + 0.512 compartment density for cell [cell]. ALPATE160pp_enzyme concentration (µmol), encoded by lnt.
- 0.001 N-Formylmethionyl-tRNA + 0.783 GTP + 1.176 H2O + 0.051 L-Alanyl-tRNA(Ala) + 0.003 L-Cysteinyl-tRNA(Cys) + 0.018 L-Aspartyl-tRNA(Asp) + 0.016 L-Glutamyl-tRNA(Glu) + 0.012 L-Phenylalanyl-tRNA(Phe) + 0.032 Glycyl-tRNA(Gly) + 0.012 L-Histidyl-tRNA(His) + 0.015 L-Isoleucyl-tRNA(Ile) + 0.009 L-Lysine-tRNA (Lys) + 0.047 L-Leucyl-tRNA(Leu) + 0.014 L-Methionyl-tRNA (Met) + 0.013 L-Asparaginyl-tRNA(Asn) + 0.021 L-Prolyl-tRNA(Pro) + 0.025 L-Glutaminyl-tRNA(Gln) + 0.023 L-Arginyl-tRNA(Arg) + 0.017 L-Seryl-tRNA(Ser) + 0.012 L-Threonyl-tRNA(Thr) + 0.03 L-Valyl-tRNA(Val) + 0.009 L-Tryptophanyl-tRNA(Trp) + 0.012 L-Tyrosyl-tRNA(Tyr) + 0.001 FAD + 0.391 ATP => 0.015 TRNA(Met) + 0.001 L-Methionine + 0.001 Formate + 0.783 GDP + 1.174 Phosphate + 1.566 H+ + 0.051 TRNA(Ala) + 0.003 TRNA(Cys) + 0.018 TRNA(Asp) + 0.016 TRNA (Glu) + 0.012 TRNA(Phe) + 0.032 TRNA(Gly) + 0.012 TRNA(His) + 0.015 TRNA(Ile) + 0.009 TRNA(Lys) + 0.047 TRNA(Leu) + 0.013 TRNA Asn C10H17O10PR2 + 0.021 TRNA(Pro) + 0.025 TRNA(Gln) + 0.023 TRNA(Arg) + 0.017 TRNA(Ser) + 0.012 TRNA(Thr) + 0.03 TRNA(Val) + 0.009 TRNA(Trp) + 0.012 TRNA(Tyr) + 0.391 capacity pm_translation + 0.391 ADP + 0.0391 capacity pm_folding + macromolecule b0662 (P75728) in the cytosol. production reaction for b0662 (µmol), no gene assigned.
- macromolecule b0662 (P75728) [cytosol] + 7.50816 fwd efficiency OMMBLHXy_enzyme [cytosol] => 0.391 compartment density for c [cytosol] + 0.391 compartment density for cell [cell]. OMMBLHXy_enzyme concentration (µmol), encoded by ubiF.
- 0.001 N-Formylmethionyl-tRNA + 1.109 GTP + 1.665 H2O + 0.054 L-Alanyl-tRNA(Ala) + 0.008 L-Cysteinyl-tRNA(Cys) + 0.038 L-Aspartyl-tRNA(Asp) + 0.041 L-Glutamyl-tRNA(Glu) + 0.021 L-Phenylalanyl-tRNA(Phe) + 0.036 Glycyl-tRNA(Gly) + 0.019 L-Histidyl-tRNA(His) + 0.027 L-Isoleucyl-tRNA(Ile) + 0.033 L-Lysine-tRNA (Lys) + 0.047 L-Leucyl-tRNA(Leu) + 0.016 L-Methionyl-tRNA (Met) + 0.013 L-Asparaginyl-tRNA(Asn) + 0.022 L-Prolyl-tRNA(Pro) + 0.023 L-Glutaminyl-tRNA(Gln) + 0.028 L-Arginyl-tRNA(Arg) + 0.037 L-Seryl-tRNA(Ser) + 0.017 L-Threonyl-tRNA(Thr) + 0.036 L-Valyl-tRNA(Val) + 0.009 L-Tryptophanyl-tRNA(Trp) + 0.029 L-Tyrosyl-tRNA(Tyr) + 0.554 ATP => 0.017 TRNA(Met) + 0.001 L-Methionine + 0.001 Formate + 1.109 GDP + 1.663 Phosphate + 2.218 H+ + 0.054 TRNA(Ala) + 0.008 TRNA(Cys) + 0.038 TRNA(Asp) + 0.041 TRNA (Glu) + 0.021 TRNA(Phe) + 0.036 TRNA(Gly) + 0.019 TRNA(His) + 0.027 TRNA(Ile) + 0.033 TRNA(Lys) + 0.047 TRNA(Leu) + 0.013 TRNA Asn C10H17O10PR2 + 0.022 TRNA(Pro) + 0.023 TRNA(Gln) + 0.028 TRNA(Arg) + 0.037 TRNA(Ser) + 0.017 TRNA(Thr) + 0.036 TRNA(Val) + 0.009 TRNA(Trp) + 0.029 TRNA(Tyr) + 0.554 capacity pm_translation + 0.554 ADP + 0.0554 capacity pm_folding + macromolecule b0674 (P22106) in the cytosol. production reaction for b0674 (µmol), no gene assigned.
- 2 macromolecule b0674 (P22106) [cytosol] + 62.3734 fwd efficiency ASNS2_iso1_enzyme [cytosol] => 1.108 compartment density for c [cytosol] + 1.108 compartment density for cell [cell]. ASNS2_iso1_enzyme concentration (µmol), encoded by asnB.
- 2 macromolecule b0674 (P22106) [cytosol] + 7.50816 fwd efficiency ASNS1_enzyme [cytosol] => 1.108 compartment density for c [cytosol] + 1.108 compartment density for cell [cell]. ASNS1_enzyme concentration (µmol), encoded by asnB.
- 0.001 N-Formylmethionyl-tRNA + 0.501 GTP + 0.753 H2O + 0.026 L-Alanyl-tRNA(Ala) + 0.003 L-Cysteinyl-tRNA(Cys) + 0.018 L-Aspartyl-tRNA(Asp) + 0.01 L-Glutamyl-tRNA(Glu) + 0.012 L-Phenylalanyl-tRNA(Phe) + 0.022 Glycyl-tRNA(Gly) + 0.006 L-Histidyl-tRNA(His) + 0.019 L-Isoleucyl-tRNA(Ile) + 0.01 L-Lysine-tRNA (Lys) + 0.018 L-Leucyl-tRNA(Leu) + 0.008 L-Methionyl-tRNA (Met) + 0.01 L-Asparaginyl-tRNA(Asn) + 0.013 L-Prolyl-tRNA(Pro) + 0.005 L-Glutaminyl-tRNA(Gln) + 0.01 L-Arginyl-tRNA(Arg) + 0.013 L-Seryl-tRNA(Ser) + 0.014 L-Threonyl-tRNA(Thr) + 0.021 L-Valyl-tRNA(Val) + 0.003 L-Tryptophanyl-tRNA(Trp) + 0.009 L-Tyrosyl-tRNA(Tyr) + 0.001 Magnesium + 0.25 ATP => 0.009 TRNA(Met) + 0.001 L-Methionine + 0.001 Formate + 0.501 GDP + 0.751 Phosphate + 1.002 H+ + 0.026 TRNA(Ala) + 0.003 TRNA(Cys) + 0.018 TRNA(Asp) + 0.01 TRNA (Glu) + 0.012 TRNA(Phe) + 0.022 TRNA(Gly) + 0.006 TRNA(His) + 0.019 TRNA(Ile) + 0.01 TRNA(Lys) + 0.018 TRNA(Leu) + 0.01 TRNA Asn C10H17O10PR2 + 0.013 TRNA(Pro) + 0.005 TRNA(Gln) + 0.01 TRNA(Arg) + 0.013 TRNA(Ser) + 0.014 TRNA(Thr) + 0.021 TRNA(Val) + 0.003 TRNA(Trp) + 0.009 TRNA(Tyr) + 0.25 capacity pm_translation + 0.25 ADP + 0.025 capacity pm_folding + macromolecule b0675 (P0AF24) in the cytosol. production reaction for b0675 (µmol), no gene assigned.
- macromolecule b0675 (P0AF24) [cytosol] + 19.4198 fwd efficiency NTD9_iso1_enzyme [cytosol] => 0.25 compartment density for c [cytosol] + 0.25 compartment density for cell [cell]. NTD9_iso1_enzyme concentration (µmol), encoded by umpH.
- macromolecule b0675 (P0AF24) [cytosol] + 29.6683 fwd efficiency G3PT_iso1_enzyme [cytosol] => 0.25 compartment density for c [cytosol] + 0.25 compartment density for cell [cell]. G3PT_iso1_enzyme concentration (µmol), encoded by umpH.
- macromolecule b0675 (P0AF24) [cytosol] + 19.4198 fwd efficiency NTD7_iso1_enzyme [cytosol] => 0.25 compartment density for c [cytosol] + 0.25 compartment density for cell [cell]. NTD7_iso1_enzyme concentration (µmol), encoded by umpH.
- macromolecule b0675 (P0AF24) [cytosol] + 19.4198 fwd efficiency NTD4_iso1_enzyme [cytosol] => 0.25 compartment density for c [cytosol] + 0.25 compartment density for cell [cell]. NTD4_iso1_enzyme concentration (µmol), encoded by umpH.
- macromolecule b0675 (P0AF24) [cytosol] + 12.6245 fwd efficiency R5PP_iso1_enzyme [cytosol] => 0.25 compartment density for c [cytosol] + 0.25 compartment density for cell [cell]. R5PP_iso1_enzyme concentration (µmol), encoded by umpH.
- macromolecule b0675 (P0AF24) [cytosol] + 13.3056 fwd efficiency PYDXPP_iso2_enzyme [cytosol] => 0.25 compartment density for c [cytosol] + 0.25 compartment density for cell [cell]. PYDXPP_iso2_enzyme concentration (µmol), encoded by umpH.
- macromolecule b0675 (P0AF24) [cytosol] + 19.4198 fwd efficiency NTD2_iso1_enzyme [cytosol] => 0.25 compartment density for c [cytosol] + 0.25 compartment density for cell [cell]. NTD2_iso1_enzyme concentration (µmol), encoded by umpH.
- 0.001 N-Formylmethionyl-tRNA + 0.765 GTP + 1.149 H2O + 0.043 L-Alanyl-tRNA(Ala) + 0.008 L-Cysteinyl-tRNA(Cys) + 0.018 L-Aspartyl-tRNA(Asp) + 0.024 L-Glutamyl-tRNA(Glu) + 0.012 L-Phenylalanyl-tRNA(Phe) + 0.034 Glycyl-tRNA(Gly) + 0.009 L-Histidyl-tRNA(His) + 0.026 L-Isoleucyl-tRNA(Ile) + 0.02 L-Lysine-tRNA (Lys) + 0.039 L-Leucyl-tRNA(Leu) + 0.008 L-Methionyl-tRNA (Met) + 0.022 L-Asparaginyl-tRNA(Asn) + 0.016 L-Prolyl-tRNA(Pro) + 0.009 L-Glutaminyl-tRNA(Gln) + 0.014 L-Arginyl-tRNA(Arg) + 0.012 L-Seryl-tRNA(Ser) + 0.027 L-Threonyl-tRNA(Thr) + 0.03 L-Valyl-tRNA(Val) + 0.001 L-Tryptophanyl-tRNA(Trp) + 0.01 L-Tyrosyl-tRNA(Tyr) + 0.001 Zinc + 0.382 ATP => 0.009 TRNA(Met) + 0.001 L-Methionine + 0.001 Formate + 0.765 GDP + 1.147 Phosphate + 1.53 H+ + 0.043 TRNA(Ala) + 0.008 TRNA(Cys) + 0.018 TRNA(Asp) + 0.024 TRNA (Glu) + 0.012 TRNA(Phe) + 0.034 TRNA(Gly) + 0.009 TRNA(His) + 0.026 TRNA(Ile) + 0.02 TRNA(Lys) + 0.039 TRNA(Leu) + 0.022 TRNA Asn C10H17O10PR2 + 0.016 TRNA(Pro) + 0.009 TRNA(Gln) + 0.014 TRNA(Arg) + 0.012 TRNA(Ser) + 0.027 TRNA(Thr) + 0.03 TRNA(Val) + 0.001 TRNA(Trp) + 0.01 TRNA(Tyr) + 0.382 capacity pm_translation + 0.382 ADP + 0.0382 capacity pm_folding + macromolecule b0677 (P0AF18) in the cytosol. production reaction for b0677 (µmol), no gene assigned.
- 4 macromolecule b0677 (P0AF18) [cytosol] + 194.072 fwd efficiency AGDC_enzyme [cytosol] => 1.528 compartment density for c [cytosol] + 1.528 compartment density for cell [cell]. AGDC_enzyme concentration (µmol), encoded by nagA.
- 0.001 N-Formylmethionyl-tRNA + 0.533 GTP + 0.801 H2O + 0.022 L-Alanyl-tRNA(Ala) + 0.004 L-Cysteinyl-tRNA(Cys) + 0.012 L-Aspartyl-tRNA(Asp) + 0.018 L-Glutamyl-tRNA(Glu) + 0.012 L-Phenylalanyl-tRNA(Phe) + 0.017 Glycyl-tRNA(Gly) + 0.011 L-Histidyl-tRNA(His) + 0.014 L-Isoleucyl-tRNA(Ile) + 0.015 L-Lysine-tRNA (Lys) + 0.024 L-Leucyl-tRNA(Leu) + 0.01 L-Methionyl-tRNA (Met) + 0.016 L-Asparaginyl-tRNA(Asn) + 0.013 L-Prolyl-tRNA(Pro) + 0.007 L-Glutaminyl-tRNA(Gln) + 0.012 L-Arginyl-tRNA(Arg) + 0.011 L-Seryl-tRNA(Ser) + 0.017 L-Threonyl-tRNA(Thr) + 0.021 L-Valyl-tRNA(Val) + 0.002 L-Tryptophanyl-tRNA(Trp) + 0.008 L-Tyrosyl-tRNA(Tyr) + 0.266 ATP => 0.011 TRNA(Met) + 0.001 L-Methionine + 0.001 Formate + 0.533 GDP + 0.799 Phosphate + 1.066 H+ + 0.022 TRNA(Ala) + 0.004 TRNA(Cys) + 0.012 TRNA(Asp) + 0.018 TRNA (Glu) + 0.012 TRNA(Phe) + 0.017 TRNA(Gly) + 0.011 TRNA(His) + 0.014 TRNA(Ile) + 0.015 TRNA(Lys) + 0.024 TRNA(Leu) + 0.016 TRNA Asn C10H17O10PR2 + 0.013 TRNA(Pro) + 0.007 TRNA(Gln) + 0.012 TRNA(Arg) + 0.011 TRNA(Ser) + 0.017 TRNA(Thr) + 0.021 TRNA(Val) + 0.002 TRNA(Trp) + 0.008 TRNA(Tyr) + 0.266 capacity pm_translation + 0.266 ADP + 0.0266 capacity pm_folding + macromolecule b0678 (P0A759) in the cytosol. production reaction for b0678 (µmol), no gene assigned.
- 6 macromolecule b0678 (P0A759) [cytosol] + 135.717 fwd efficiency G6PDA_enzyme [cytosol] => 1.596 compartment density for c [cytosol] + 1.596 compartment density for cell [cell]. G6PDA_enzyme concentration (µmol), encoded by nagB.